Path2Models BMID000000140867: Fructose and mannose metabolism
Organism: Gluconobacter oxydans (strain 621H)
23 reactions and 64 genes.
The model assigns no subsystems; reactions are grouped by the KEGG pathway of their KEGG reaction, so a group may be only a fragment of its pathway. Arrows are two-way because the pipeline did not curate directions.

- D-fructofuranose 1,6-bisphosphate(4-) <=> D-glyceraldehyde 3-phosphate + glycerone phosphate in the intracellular. D-fructose-1,6-bisphosphate D-glyceraldehyde-3-phosphate-lyase (glycerone-phosphate-forming) (EC 4.1.2.13), encoded by GOX0780 or GOX1540 or MetaCyc_GHB3_778_MONOMER or MetaCyc_GHB3_1538_MONOMER.
- glycerone phosphate <=> D-glyceraldehyde 3-phosphate in the intracellular. D-glyceraldehyde-3-phosphate aldose-ketose-isomerase (EC 5.3.1.1), encoded by GOX2217 or GOX2284 or MetaCyc_GHB3_2215_MONOMER or MetaCyc_GHB3_2282_MONOMER.
- D-glyceraldehyde + glycerone phosphate <=> D-fructofuranose 1-phosphate(2-) in the intracellular. D-Fructose 1-phosphate D-glyceraldehyde-3-phosphate-lyase (EC 4.1.2.13), encoded by GOX0780 or GOX1540 or MetaCyc_GHB3_778_MONOMER or MetaCyc_GHB3_1538_MONOMER.
- (S)-lactaldehyde + glycerone phosphate <=> L-rhamnulose 1-phosphate(2-) in the intracellular. L-Rhamnulose-1-phosphate lactaldehyde-lyase (EC 4.1.2.19), no gene assigned.
- H(+) + L-rhamnulose 1-phosphate(2-) + ADP <=> L-rhamnulose + ATP in the intracellular. ATP:L-rhamnulose 1-phosphotransferase (EC 2.7.1.5), no gene assigned.
- L-rhamnulose <=> L-rhamnopyranose in the intracellular. L-Rhamnose ketol-isomerase (EC 5.3.1.14), encoded by MetaCyc_GHB3_2232_MONOMER.
- L-rhamnofuranose <=> L-rhamnopyranose in the intracellular. R02438, no gene assigned.
- H2O + D-fructofuranose 1,6-bisphosphate(4-) <=> beta-D-fructofuranose 6-phosphate(2-) + phosphate in the intracellular. D-Fructose-1,6-bisphosphate 1-phosphohydrolase (EC 3.1.3.11), encoded by GOX1516 or MetaCyc_GHB3_1514_MONOMER.
- H(+) + ADP + beta-D-fructofuranose 6-phosphate(2-) <=> beta-D-fructofuranose + ATP in the intracellular. ATP:D-fructose 6-phosphotransferase (EC 2.7.1.1, 2.7.1.4), encoded by GOX0612 or MetaCyc_GHB3_610_MONOMER.
- H(+) + NADH(2-) + beta-D-fructofuranose <=> D-mannitol + NAD(+) in the intracellular. D-Mannitol:NAD+ 2-oxidoreductase (EC 1.1.1.11, 1.1.1.67), encoded by GOX0849.
- beta-D-fructofuranose 6-phosphate(2-) <=> D-mannopyranose 6-phosphate(2-) in the intracellular. D-mannose-6-phosphate aldose-ketose-isomerase (EC 5.3.1.8), encoded by GOX0455 or GOX1040 or MetaCyc_GHB3_455_MONOMER or MetaCyc_GHB3_1038_MONOMER.
- 2 H(+) + D-mannopyranose 6-phosphate(2-) + Protein histidine <=> D-mannopyranose + Protein N(pi)-phospho-L-histidine in the intracellular. Protein-N(pai)-phosphohistidine:sugar N(pai)-phosphotransferase (EC 2.7.1.69), encoded by GOX0814.
- H(+) + D-mannopyranose 6-phosphate(2-) + ADP <=> D-mannopyranose + ATP in the intracellular. ATP:D-mannose 6-phosphotransferase (EC 2.7.1.1, 2.7.1.7), encoded by GOX0814.
- H(+) + D-fructofuranose 1,6-bisphosphate(4-) + ADP <=> ATP + beta-D-fructofuranose 6-phosphate(2-) in the intracellular. ATP:D-fructose-6-phosphate 1-phosphotransferase (EC 2.7.1.11), encoded by GOX1516.
- H(+) + D-fructofuranose 1,6-bisphosphate(4-) + phosphate <=> diphosphate(3-) + beta-D-fructofuranose 6-phosphate(2-) in the intracellular. diphosphate:D-fructose-6-phosphate 1-phosphotransferase (EC 2.7.1.90), encoded by GOX1516.
- H(+) + GTP + alpha-D-mannose 1-phosphate(2-) <=> diphosphate(3-) + GDP-alpha-D-mannose in the intracellular. GTP:alpha-D-mannose-1-phosphate guanylyltransferase (EC 2.7.7.13), encoded by GOX0455.
- GDP(2-) + 1,4-beta-D-Mannan <=> 1,4-beta-D-Mannan + GDP-alpha-D-mannose in the intracellular. GDPmannose:mannan 1,4-beta-D-mannosyltransferase (EC 2.4.1.-), encoded by GOX0710 or GOX0897 or GOX0939 or GOX0999 or GOX1489.
- H2O + GDP-4-dehydro-6-deoxy-alpha-D-mannose(2-) <=> GDP-alpha-D-mannose in the intracellular. GDP-mannose 4,6-hydro-lyase (GDP-4-dehydro-6-deoxy-D-mannose-forming) (EC 4.2.1.47), encoded by GOX1612 or MetaCyc_GHB3_1610_MONOMER.
- mannan + GDP-alpha-D-mannose <=> mannan + GDP(2-) in the intracellular. R00887 (EC 2.4.1.-), encoded by GOX0710 or GOX0897 or GOX0939 or GOX0999 or GOX1489.
- H(+) + GDP-alpha-D-mannose + phosphate <=> H(+) + GDP(2-) + alpha-D-mannose 1-phosphate(2-) in the intracellular. GDP:D-mannose-1-phosphate guanylyltransferase (EC 2.7.7.22), encoded by GOX0455.
- D-glucitol + FAD <=> FADH2 + L-sorbopyranose in the intracellular. D-Sorbitol:(acceptor) 1-oxidoreductase (EC 1.1.99.21), encoded by GOX2095 or GOX2096 or GOX2097.
- H(+) + NADPH + L-sorbose 1-phosphate <=> D-glucitol 6-phosphate + NADP(+) in the intracellular. R03234 (EC 1.1.1.-), encoded by GOX0290 or GOX0319 or GOX0417 or GOX0458 or GOX0476 or GOX0502 or GOX0525 or GOX0529 or GOX0601 or GOX0642 or GOX0644 or GOX0646 or GOX0716 or GOX0834 or GOX0905 or GOX0946 or GOX0950 or GOX1034 or GOX1071 or GOX1139 or GOX1168 or GOX1199 or GOX1292 or GOX1400 or GOX1452 or GOX1462 or GOX1538 or GOX1598 or GOX1611 or GOX1615 or GOX1630 or GOX1801 or GOX1899 or GOX2371.
- H(+) + GDP-4-dehydro-6-deoxy-alpha-D-mannose(2-) + NADPH <=> GDP-6-deoxy-alpha-D-mannose + NADP(+) in the intracellular. GDP-6-deoxy-D-mannose:NADP+ 4-oxidoreductase (EC 1.1.1.187, 1.1.1.281), encoded by MetaCyc_GHB3_1609_MONOMER.